Starch and sucrose metabolism in Staphylococcus saprophyticus
Subsystem of 29385.324 (emmamglass/PATHGENN), a genome-scale metabolic model of Staphylococcus saprophyticus. It holds 11 reactions and 20 genes.
The model file names no subsystems; reactions are grouped by the subsystem or pathway that their identifiers have in BiGG, VMH, KEGG or MetaCyc, so a group may be only a fragment of its pathway.
Identifiers like sarl:SAP2_19690 are KEGG genes, often of other species, which seem to stand in for this genome's matching genes.

1. rxn11965 (rxn11965_c), EC 2.7.1.69
   TRHL + Protein N-pros-phosphohistidine ⇌ Trehalose 6-phosphate + Protein histidine  (cytosol)
   Genes: sarl:SAP2_19690 or ssp:SSP1317 or ssp:SSP2282

2. Alpha,Alpha-Trehalose-6-Phosphate Phosphoglucohydrolase (rxn15073_c), EC 3.2.1.122
   H2O + Trehalose 6-phosphate ⇌ ALPHA-D-GLUCOSE + 6-O-phosphonato-alpha-D-glucopyranose  (cytosol)
   Genes: ssp:SSP2281

3. R06088 (rxn28256_c), EC 3.2.1.20, 3.2.1.26, 3.2.1.48
   Sucrose + H2O ⇌ FRUCTOSE + ALPHA-D-GLUCOSE  (cytosol)
   Genes: ssp:SSP0837 or ssp:SSP1246 or dco:SAMEA4475696_1400 or lan:Lacal_0669

4. maltose glucohydrolase (rxn32595_c), EC 3.2.1.20
   H2O + Maltose ⇌ 2 ALPHA-D-GLUCOSE  (cytosol)
   Genes: ssp:SSP1246 or dco:SAMEA4475696_1400 or lan:Lacal_0669

5. Hexokinase (rxn38344_c), EC 2.7.1.1, 2.7.1.4
   ATP + FRUCTOSE ⇌ ADP + H+ + 6-O-phosphonato-beta-D-fructofuranose  (cytosol)
   Genes: ssp:SSP0838

6. Protein-N(pai)-phosphohistidine:sugar N(pai)-phosphotransferase (rxn15449_c), EC 2.7.1.69
   Maltose + Protein N-pros-phosphohistidine ⇌ maltose-6-phosphate + Protein histidine  (cytosol)
   Genes: sarl:SAP2_19690 or ssp:SSP1317 or ssp:SSP0583 or ssp:SSP0234 or snl:BJD96_01590

7. R06212 (rxn15604_c), EC 2.7.1.69
   Sucrose + Protein N-pros-phosphohistidine ⇌ 6-Phosphosucrose + Protein histidine  (cytosol)
   Genes: cpat:CLPA_c29830 or ssp:SSP0594 or llc:LACR_1242 or ssp:SSP0512 or cck:Ccar_06595

8. Beta-Fructofuranosidase (rxn30018_c), EC 3.2.1.26
   6-Phosphosucrose + H2O ⇌ D-glucose-6-phosphate + D-Fructose  (cytosol)
   Genes: ssp:SSP0837

9. D-Glucoside glucohydrolase (rxn06403_c), EC 3.2.1.21
   D-Glucoside + H2O ⇌ D-Glucose + ROH  (cytosol)
   Genes: now:GBF35_11770 or noa:BKM31_32915

10. Cellobiose Glucohydrolase (rxn33580_c), EC 3.2.1.21
   CELB + H2O ⇌ 2 beta-D-Glucose  (cytosol)
   Genes: now:GBF35_11770 or noa:BKM31_32915

11. 1,4-alpha-D-Glucan:orthophosphate alpha-D-glucosyltransferase (rxn31426_c), EC 2.4.1.1
   Amylose + Glucose-1-phosphate ⇌ Starch + Phosphate  (cytosol)
   Genes: theu:HPC62_18380